glycolysisIV(plantcytosol) in an organism or community that the file does not name
Subsystem of PlantCoreMetabolism v2.0.0 (ljs1002/A-role-for-fermentation-in-aerobic-conditions-as-revealed-by-computational-analysis), a genome-scale metabolic model of an organism or community that the file does not name. It holds 18 reactions.

1. 3PGAREARR-RXN:Phosphoglycerate mutase (3PGAREARR_RXN_p), EC 5.4.2.1
   3-Phosphoglycerate <-> 2-PG  (plastid)

2. 2PGADEHYDRAT-RXN:Phosphopyruvate hydratase (2PGADEHYDRAT_RXN_p), EC 4.2.1.11
   2-PG <-> H2O + PHOSPHO-ENOL-PYRUVATE  (plastid)

3. PEPDEPHOS-RXN:Pyruvate kinase (PEPDEPHOS_RXN_p), EC 2.7.1.40
   0.9 H+ + PHOSPHO-ENOL-PYRUVATE + 0.2 aADP + 0.8 ADP -> 0.1 aATP + Pyruvate + 0.9 ATP  (plastid)

4. PHOSGLYPHOS-RXN:Phosphoglycerate kinase (PHOSGLYPHOS_RXN_p), EC 2.7.2.3
   0.1 H+ + 0.1 aATP + 3-Phosphoglycerate + 0.9 ATP <-> 1,3-Bisphospho-D-glycerate + 0.2 aADP + 0.8 ADP  (plastid)

5. GAPOXNPHOSPHN-RXN:Glyceraldehyde 3-phosphate dehydrogenase (phosphorylating) (GAPOXNPHOSPHN_RXN_p), EC 1.2.1.12
   NAD + Glyceraldehyde3-phosphate + Pi <-> 1,3-Bisphospho-D-glycerate + NADH + H+  (plastid)

6. 6PFRUCTPHOS-RXN:NIL (6PFRUCTPHOS_RXN_p), EC 2.7.1.11
   0.1 aATP + FRUCTOSE-6P + 0.9 ATP -> 0.9 H+ + FRUCTOSE-16-DIPHOSPHATE + 0.8 ADP + 0.2 aADP  (plastid)

7. F16ALDOLASE-RXN:Fructose-bisphosphate aldolase (F16ALDOLASE_RXN_p), EC 4.1.2.13
   FRUCTOSE-16-DIPHOSPHATE <-> DIHYDROXY-ACETONE-PHOSPHATE + Glyceraldehyde3-phosphate  (plastid)

8. TRIOSEPISOMERIZATION-RXN:Triosephosphate isomerase (TRIOSEPISOMERIZATION_RXN_p), EC 5.3.1.1
   Glyceraldehyde3-phosphate <-> DIHYDROXY-ACETONE-PHOSPHATE  (plastid)

9. 2.7.1.90-RXN:Diphosphate--fructose-6-phosphate 1-phosphotransferase (2.7.1.90_RXN_c)
   FRUCTOSE-6P + 0.65 PPi + 0.35 aPPI <-> 0.3 aPi + 1.05 H+ + FRUCTOSE-16-DIPHOSPHATE + 0.7 Pi  (cytoplasm)

10. F16ALDOLASE-RXN:Fructose-bisphosphate aldolase (F16ALDOLASE_RXN_c), EC 4.1.2.13
   FRUCTOSE-16-DIPHOSPHATE <-> Glyceraldehyde3-phosphate + DIHYDROXY-ACETONE-PHOSPHATE  (cytoplasm)

11. TRIOSEPISOMERIZATION-RXN:Triosephosphate isomerase (TRIOSEPISOMERIZATION_RXN_c), EC 5.3.1.1
   Glyceraldehyde3-phosphate <-> DIHYDROXY-ACETONE-PHOSPHATE  (cytoplasm)

12. GAPOXNPHOSPHN-RXN:Glyceraldehyde 3-phosphate dehydrogenase (phosphorylating) (GAPOXNPHOSPHN_RXN_c), EC 1.2.1.12
   Glyceraldehyde3-phosphate + 0.3 aPi + 0.7 Pi + NAD <-> 1.3 H+ + 1,3-Bisphospho-D-glycerate + NADH  (cytoplasm)

13. PHOSGLYPHOS-RXN:Phosphoglycerate kinase (PHOSGLYPHOS_RXN_c), EC 2.7.2.3
   0.65 ATP + 0.35 aATP + 0.15 H+ + 3-Phosphoglycerate <-> 1,3-Bisphospho-D-glycerate + 0.5 ADP + 0.5 aADP  (cytoplasm)

14. PEPDEPHOS-RXN:Pyruvate kinase (PEPDEPHOS_RXN_c), EC 2.7.1.40
   0.85 H+ + 0.5 ADP + 0.5 aADP + PHOSPHO-ENOL-PYRUVATE -> 0.35 aATP + Pyruvate + 0.65 ATP  (cytoplasm)

15. 6PFRUCTPHOS-RXN:NIL (6PFRUCTPHOS_RXN_c), EC 2.7.1.11
   0.35 aATP + FRUCTOSE-6P + 0.65 ATP -> 0.85 H+ + FRUCTOSE-16-DIPHOSPHATE + 0.5 ADP + 0.5 aADP  (cytoplasm)

16. 1.2.1.9-RXN:Glyceraldehyde-3-phosphate dehydrogenase (NADP+) (1.2.1.9_RXN_c)
   Glyceraldehyde3-phosphate + NADP + H2O -> NADPH + 2 H+ + 3-Phosphoglycerate  (cytoplasm)

17. 3PGAREARR-RXN:Phosphoglycerate mutase (3PGAREARR_RXN_c), EC 5.4.2.1
   3-Phosphoglycerate <-> 2-PG  (cytoplasm)

18. 2PGADEHYDRAT-RXN:Phosphopyruvate hydratase (2PGADEHYDRAT_RXN_c), EC 4.2.1.11
   2-PG <-> H2O + PHOSPHO-ENOL-PYRUVATE  (cytoplasm)